Cardiolipin Biosynthesis CL(22:5(7Z,10Z,13Z,16Z,19Z)/18:0/16:0/18:4(6Z,9Z,12Z,15Z)) (SMP0239066)

Organism: Homo sapiens
Category: Metabolite Pathway / Metabolic

Description:
Cardiolipin (CL) is an important component of the inner mitochondrial membrane where it constitutes about 20% of the total lipid composition. It is essential for the optimal function of numerous enzymes that are involved in mitochondrial energy metabolism (Wikipedia). Cardiolipin biosynthesis occurs mainly in the mitochondria, but there also exists an alternative synthesis route for CDP-diacylglycerol that takes place in the endoplasmic reticulum. This second route may supplement this pathway. All membrane-localized enzymes are coloured dark green in the image. First, dihydroxyacetone phosphate (or glycerone phosphate) from glycolysis is used by the cytosolic enzyme glycerol-3-phosphate dehydrogenase [NAD(+)] to synthesize sn-glycerol 3-phosphate. Second, the mitochondrial outer membrane enzyme glycerol-3-phosphate acyltransferase esterifies an acyl-group to the sn-1 position of sn-glycerol 3-phosphate to form 1-acyl-sn-glycerol 3-phosphate (lysophosphatidic acid or LPA). Third, the enzyme 1-acyl-sn-glycerol-3-phosphate acyltransferase converts LPA into phosphatidic acid (PA or 1,2-diacyl-sn-glycerol 3-phosphate) by esterifying an acyl-group to the sn-2 position of the glycerol backbone. PA is then transferred to the inner mitochondrial membrane to continue cardiolipin synthesis. Fourth, magnesium-dependent phosphatidate cytidylyltransferase catalyzes the conversion of PA into CDP-diacylglycerol. Fifth, CDP-diacylglycerol--glycerol-3-phosphate 3-phosphatidyltransferase synthesizes phosphatidylglycerophosphate (PGP). Sixth, phosphatidylglycerophosphatase and protein-tyrosine phosphatase dephosphorylates PGP to form phosphatidylglycerol (PG). Last, cardiolipin synthase catalyzes the synthesis of cardiolipin by transferring a phosphatidyl group from a second CDP-diacylglycerol to PG. It requires a divalent metal cation cofactor.

Reactions among these elements:
1. Dihydroxyacetone phosphate + NADH => Glycerol 3-phosphate + NAD; catalysed by Glycerol-3-phosphate dehydrogenase [NAD(+)], cytoplasmic (GPD1)
2. Clupanodonoyl-CoA + Glycerol 3-phosphate => Coenzyme A + LysoPA(22:5(7Z,10Z,13Z,16Z,19Z)/0:0); catalysed by Glycerol-3-phosphate acyltransferase (GPAM)
3. LysoPA(22:5(7Z,10Z,13Z,16Z,19Z)/0:0) + Stearoyl-CoA => PA(22:5(7Z,10Z,13Z,16Z,19Z)/18:0) + Coenzyme A; catalysed by 1-Acyl-sn-glycerol-3-phosphate acyltransferase epsilon (AGPAT5)
4. Cytidine triphosphate + PA(22:5(7Z,10Z,13Z,16Z,19Z)/18:0) => Pyrophosphate + CDP-DG(22:5(7Z,10Z,13Z,16Z,19Z)/18:0); catalysed by Phosphatidate cytidylyltransferase 2 (CDS2)
5. CDP-DG(22:5(7Z,10Z,13Z,16Z,19Z)/18:0) + Glycerol 3-phosphate => PGP(22:5(7Z,10Z,13Z,16Z,19Z)/18:0) + Cytidine monophosphate; catalysed by CDP-diacylglycerol--glycerol-3-phosphate 3-phosphatidyltransferase, mitochondrial (PGS1)

Proteins:
Glycerol-3-phosphate dehydrogenase [NAD(+)], cytoplasmic (GPD1, P21695); 1-Acyl-sn-glycerol-3-phosphate acyltransferase epsilon (AGPAT5, Q9NUQ2); Phosphatidate cytidylyltransferase 2 (CDS2, O95674); CDP-diacylglycerol--glycerol-3-phosphate 3-phosphatidyltransferase, mitochondrial (PGS1, Q32NB8); Phosphatidylglycerophosphatase and protein-tyrosine phosphatase 1 (PTPMT1, Q8WUK0); Cardiolipin synthase (CRLS1, Q9UJA2); Glycerol-3-phosphate acyltransferase

Genes in the diagram:
GPAM

Metabolites:
CDP-DG(22:5(7Z,10Z,13Z,16Z,19Z)/18:0); Clupanodonoyl-CoA; Coenzyme A; Cytidine monophosphate; Cytidine triphosphate; Dihydroxyacetone phosphate; Glycerol 3-phosphate; Hydrogen Ion; LysoPA(22:5(7Z,10Z,13Z,16Z,19Z)/0:0); NAD; NADH; PA(22:5(7Z,10Z,13Z,16Z,19Z)/18:0); PG(16:0/16:0); PGP(22:5(7Z,10Z,13Z,16Z,19Z)/18:0); Phosphate; Pyrophosphate; Stearoyl-CoA; Water

References:
PMID 16678169, PMID 21173190, PMID 22409430, PMID 18238778, PMID 24549054, PMID 7772607, PMID 14702039, PMID 17974005